Terpenoid backbone biosynthesis in Cytophaga hutchinsonii ATCC 33406
Subsystem of KBase model GCF_000014145.1, a genome-scale metabolic model of Cytophaga hutchinsonii ATCC 33406. It holds 14 reactions and 8 genes.
The model file names no subsystems; reactions are grouped by the subsystem or pathway that their identifiers have in BiGG, VMH, KEGG or MetaCyc, so a group may be only a fragment of its pathway.

reaction | equation | compartment | EC | gene rule | PMID
rxn04996_c0: dimethyallyl diphosphate:NADP+ oxidoreductase | NADPH + H+ + 1-Hydroxy-2-methyl-2-butenyl 4-diphosphate → H2O + NADP + DMAPP | cytosol | 1.17.1.2 | CHU_RS00440 | -
rxn00830_c0: Isopentenyl-diphosphate delta3-delta2-isomerase | Isopentenyldiphosphate ⇌ DMAPP | cytosol | 5.3.3.2 | CHU_RS03325 | -
rxn01213_c0: Dimethylallyl-diphosphate:isopentenyl-diphosphate | Isopentenyldiphosphate + DMAPP → PPi + H+ + Geranyldiphosphate | cytosol | 2.5.1.1 | CHU_RS02300 | -
rxn01466_c0: Geranyl-diphosphate:isopentenyl-diphosphate geranyltrans-transferase | Isopentenyldiphosphate + Geranyldiphosphate → PPi + H+ + Farnesyldiphosphate | cytosol | 2.5.1.10 | CHU_RS02300 | -
rxn01486_c0: trans,trans-Farnesyl-diphosphate:isopentenyl-diphosphate farnesyltranstransferase | Isopentenyldiphosphate + Farnesyldiphosphate → PPi + H+ + Geranylgeranyl diphosphate | cytosol | 2.5.1.29 | CHU_RS02300 | -
rxn09345_c0: Undecaprenyl diphosphate synthase | 8 Isopentenyldiphosphate + Farnesyldiphosphate ⇌ 8 PPi + 8 H+ + Bactoprenyl diphosphate | cytosol | 2.5.1.31 | CHU_RS16585 | -
rxn13477_c0: (2E,6E)-farnesyl-diphosphate:isopentenyl-diphosphate farnesyltranstransferase (adding 3 isopentenyl units) | 3 Isopentenyldiphosphate + Farnesyldiphosphate → 3 PPi + 3 H+ + all-trans-Hexaprenyl diphosphate | cytosol | 2.5.1.83 | - | -
rxn03958_c0: 1-Deoxy-D-xylulose-5-phosphate isomeroreductase | NADP + 2-C-methyl-D-erythritol4-phosphate ⇌ NADPH + H+ + 1-deoxy-D-xylulose5-phosphate | cytosol | 1.1.1.267 | CHU_RS14560 | -
rxn08352_c0: 1-hydroxy-2-methyl-2-(E)-butenyl 4-diphosphate reductase (dmpp) | NADH + H+ + 1-Hydroxy-2-methyl-2-butenyl 4-diphosphate → H2O + NAD + DMAPP | cytosol | 1.17.1.2 | CHU_RS00440 | -
rxn08756_c0: isopentenyl-diphosphate:NAD+ oxidoreductase | NADH + H+ + 1-Hydroxy-2-methyl-2-butenyl 4-diphosphate → H2O + NAD + Isopentenyldiphosphate | cytosol | 1.17.1.2 | CHU_RS00440 | -
rxn03907_c0: CTP: 2-C-Methyl-D-erythritol 4-phosphate cytidylyltransferase | CTP + 2-C-methyl-D-erythritol4-phosphate ⇌ PPi + 4--cytidine5-diphospho-2-C-methyl-D-erythritol | cytosol | 2.7.7.60 | CHU_RS15075 | -
rxn03908_c0: ATP:4-(Cytidine 5'-diphospho)-2-C-methyl-D-erythritol 2-phosphotransferase | ATP + 4--cytidine5-diphospho-2-C-methyl-D-erythritol ⇌ ADP + H+ + 2-phospho-4--cytidine5-diphospho-2-C-methyl-D-erythritol | cytosol | 2.7.1.148 | CHU_RS05880 | -
rxn03910_c0: 2-Phospho-4-(cytidine 5'-diphospho)-2-C-methyl-D-erythritol CMP-lyase (cyclizing) | 2-phospho-4--cytidine5-diphospho-2-C-methyl-D-erythritol ⇌ CMP + 2-C-methyl-D-erythritol2-4-cyclodiphosphate | cytosol | 4.6.1.12 | CHU_RS15490 | -
rxn04113_c0: isopentenyl-diphosphate:NAD(P)+ oxidoreductase | NADPH + H+ + 1-Hydroxy-2-methyl-2-butenyl 4-diphosphate → H2O + NADP + Isopentenyldiphosphate | cytosol | 1.17.1.2 | CHU_RS00440 | -

Genes: CHU_RS00440, CHU_RS02300, CHU_RS14560, CHU_RS03325, CHU_RS15490, CHU_RS05880, CHU_RS15075, CHU_RS16585